# Cardiolipin Biosynthesis CL(14:0/a-17:0/i-21:0/23:0) (SMP0202888, PW204581)

Organism: Homo sapiens
Category: Metabolite Pathway / Metabolic

## Description
Cardiolipin (CL) is an important component of the inner mitochondrial membrane where it constitutes about 20% of the total lipid composition. It is essential for the optimal function of numerous enzymes that are involved in mitochondrial energy metabolism (Wikipedia). Cardiolipin biosynthesis occurs mainly in the mitochondria, but there also exists an alternative synthesis route for CDP-diacylglycerol that takes place in the endoplasmic reticulum. This second route may supplement this pathway. All membrane-localized enzymes are coloured dark green in the image. First, dihydroxyacetone phosphate (or glycerone phosphate) from glycolysis is used by the cytosolic enzyme glycerol-3-phosphate dehydrogenase [NAD(+)] to synthesize sn-glycerol 3-phosphate. Second, the mitochondrial outer membrane enzyme glycerol-3-phosphate acyltransferase esterifies an acyl-group to the sn-1 position of sn-glycerol 3-phosphate to form 1-acyl-sn-glycerol 3-phosphate (lysophosphatidic acid or LPA). Third, the enzyme 1-acyl-sn-glycerol-3-phosphate acyltransferase converts LPA into phosphatidic acid (PA or 1,2-diacyl-sn-glycerol 3-phosphate) by esterifying an acyl-group to the sn-2 position of the glycerol backbone. PA is then transferred to the inner mitochondrial membrane to continue cardiolipin synthesis. Fourth, magnesium-dependent phosphatidate cytidylyltransferase catalyzes the conversion of PA into CDP-diacylglycerol. Fifth, CDP-diacylglycerol--glycerol-3-phosphate 3-phosphatidyltransferase synthesizes phosphatidylglycerophosphate (PGP). Sixth, phosphatidylglycerophosphatase and protein-tyrosine phosphatase dephosphorylates PGP to form phosphatidylglycerol (PG). Last, cardiolipin synthase catalyzes the synthesis of cardiolipin by transferring a phosphatidyl group from a second CDP-diacylglycerol to PG. It requires a divalent metal cation cofactor.

## References
PMID 16678169, PMID 21173190, PMID 22409430, PMID 18238778, PMID 24549054, PMID 7772607, PMID 14702039, PMID 17974005